Lysine biosynthesis in Agathobacter rectalis DSM 17629
Subsystem of 657318.4 (emmamglass/PATHGENN), a genome-scale metabolic model of Agathobacter rectalis DSM 17629. It holds 13 reactions and 24 genes.
The model file names no subsystems; reactions are grouped by the subsystem or pathway that their identifiers have in BiGG, VMH, KEGG or MetaCyc, so a group may be only a fragment of its pathway.
Gene identifiers with a prefix, such as ert:EUR_04860, appear to be sequence matches in KEGG and can belong to other species.

1. N6-(L-1,3-Dicarboxypropyl)-L-Lysine:Nad+ Oxidoreductase (L-Lysine-Forming), EC 1.5.1.7
   Saccharopine + H2O + NAD <=> NADH + 2-Oxoglutarate + L-Lysine + H+  (cytosol)
   Genes: ert:EUR_04860

2. N-Succinyl-L-2,6-Diaminoheptanedioate:2-Oxoglutarate Amino-Transferase, EC 2.6.1.17
   N-Succinyl-L-2,6-diaminopimelate + 2-Oxoglutarate <=> N-Succinyl-L-2-amino-6-oxopimelate + L-Glutamate  (cytosol)
   Genes: ert:EUR_30330 or ert:EUR_11870

3. 2-Aminoadipic Aminotransferase, EC 2.6.1.39
   L-2-Aminoadipate + 2-Oxoglutarate <=> 2-Oxoadipate + L-Glutamate  (cytosol)
   Genes: aoe:Clos_1183 or ert:EUR_17010 or cbv:U729_3043 or has:Halsa_2304 or kbs:EPA93_25850 or cdrk:B9W14_12950 or parc:CI960_09980

4. Acetyl-L,L-diaminopimelate aminotransferase, EC 2.6.1.-
   N-acetyl-LL-2,6-diaminopimelate + 2-Oxoglutarate <=> L-Glutamate + L-2-Acetamido-6-oxopimelate  (cytosol)
   Genes: stea:C0679_14595

5. Acetyl-CoA:L-2,3,4,5-tetrahydrodipicolinate N2-acetyltransferase, EC 2.3.1.89
   H2O + Acetyl-CoA + tetrahydrodipicolinate <=> L-2-Acetamido-6-oxopimelate + CoA  (cytosol)
   Genes: fri:FraEuI1c_6084

6. Ll-Dap Aminotransferase, EC 2.6.1.83
   2-Oxoglutarate + LL-2,6-Diaminopimelate => tetrahydrodipicolinate + H2O + L-Glutamate + H+  (cytosol)
   Genes: ert:EUR_26020

7. (S)-2,3,4,5-tetrahydropyridine-2,6-dicarboxylate:NAD(P)+ oxidoreductase, EC 1.3.1.26
   NAD + tetrahydrodipicolinate <=> Dihydrodipicolinate + NADH + H+  (cytosol)
   Genes: ert:EUR_26070

8. (S)-2,3,4,5-tetrahydropyridine-2,6-dicarboxylate:NAD(P)+ oxidoreductase, EC 1.3.1.26
   NADP + tetrahydrodipicolinate <=> NADPH + H+ + Dihydrodipicolinate  (cytosol)
   Genes: ert:EUR_26070

9. N6-Acetyl-LL-2,6-diaminoheptanedioate amidohydrolase, EC 3.5.1.47
   N-acetyl-LL-2,6-diaminopimelate + H2O => LL-2,6-Diaminopimelate + Acetate  (cytosol)

10. DAPE, EC 5.1.1.7
   LL-2,6-Diaminopimelate <=> meso-2,6-Diaminopimelate  (cytosol)
   Genes: ert:EUR_09840

11. DAP-decarboxylase, EC 4.1.1.20
   H+ + meso-2,6-Diaminopimelate => CO2 + L-Lysine  (cytosol)
   Genes: caer:CSV91_01285 or ere:EUBREC_1457 or ral:Rumal_1039

12. Udp-N-Acetylmuramoyl-L-Alanyl-D-Glutamate:(L)-Meso-2,6-Diaminoheptanedioate Gamma-Ligase (Adp-Forming), EC 6.3.2.13
   UDP-N-acetylmuramoyl-L-alanyl-D-glutamate + ATP + meso-2,6-Diaminopimelate => UDP-N-acetylmuramoyl-L-alanyl-D-gamma-glutamyl-meso-2-6-diaminopimelate + ADP + Phosphate + H+  (cytosol)
   Genes: ert:EUR_09830 or smur:BWP33_05770

13. UDP-N-acetylmuramoyl-L-alanyl-D-glutamyl-meso-2,6-diaminopimeloyl-D-alanyl-D-alanine synthetase, EC 6.3.2.10, 6.3.2.15
   ATP + Ala-Ala + UDP-N-acetylmuramoyl-L-alanyl-D-gamma-glutamyl-meso-2-6-diaminopimelate <=> UDP-N-acetylmuramoyl-L-alanyl-D-glutamyl-6-carboxy-L-lysyl-D-alanyl- D-alanine + ADP + Phosphate + H+  (cytosol)
   Genes: halk:CUU95_12670 or dsf:UWK_01734 or slac:SKTS_14590 or ert:EUR_08390

Genes: ert:EUR_09840, caer:CSV91_01285, ere:EUBREC_1457, ral:Rumal_1039, ert:EUR_30330, ert:EUR_11870, ert:EUR_09830, smur:BWP33_05770, aoe:Clos_1183, ert:EUR_17010, cbv:U729_3043, has:Halsa_2304, kbs:EPA93_25850, cdrk:B9W14_12950, parc:CI960_09980, halk:CUU95_12670, dsf:UWK_01734, slac:SKTS_14590, ert:EUR_08390, ert:EUR_26020, fri:FraEuI1c_6084, stea:C0679_14595, ert:EUR_26070, ert:EUR_04860